Cardiolipin Biosynthesis CL(12:0/14:1(11Z)/16:1(9Z)/18:0) (SMP0005657, PW006455)

Organism: Saccharomyces cerevisiae
Category: Metabolite Pathway / Metabolic

Description
The biosynthesis of cardiolipin (CL) begins in the endoplasmic reticulum. Glycerone phosphate interacts with an NADPH resulting in the release of NADP and glycerol 3-phosphate. Glycerol 3-phosphate reacts with glycerol-3-phosphate O-acyltransferase resulting in the release of 1-acyl-sn-glycerol 3-phosphate (lysophosphatidic acid or LysoPA). The resulting compound reacts with an acyl-CoA via lysophosphatidate acyltransferase, resulting in the release of a phosphatidic acid (PA or 1,2-diacyl-sn-glycerol 3-phosphate). Phosphatidic acid is transported to the mitochondrial outer membrane. Once in, it gets transported into the mitochondrial inner membrane. The phosphatidic acid reacts with cytidine triphosphate through a phosphatidate cytidyltransferase resulting in the release of a CDP-diacylglycerol (CDP-DG). The resulting compound reacts with a glycerol 3-phosphate through a CDP-diacylglycerol-glycerol-3-phosphate 3-phosphatidyltransferase resulting in the release of cytidine monophosphate and phosphatidylglycerophosphate (PGP). PGP reacts with phosphatidylglycerophosphatase GEP4 resulting in the release of phosphatidylglycerol (PG). PG reacts with a CDP-DG through a cardiolipin synthase resulting in the release of CL and cytidine monophosphate. Cardiolipin remodelling begins with the removal of an acyl chain to form 1-monolysocardiolipin (1-MLCL) via the lipase Cld1p. This is followed by the enzyme Taz1p transferring an acyl chain from a phospholipid (e.g. phosphatidylcholine) to reform cardiolipin.

Proteins
Glycerol-3-phosphate O-acyltransferase 2 (GPT2, P36148); Glycerol-3-phosphate O-acyltransferase 1 (SCT1, P32784); acyl-CoA:lyso-phospholipid acyltransferase (ALE1, Q08548); Probable 1-acyl-sn-glycerol-3-phosphate acyltransferase (SLC1, P33333); Lipase 4 (TGL4, P36165); Lysophosphatidic acid:oleoyl-CoA acyltransferase 1 (LOA1, Q06508); Lipase 5 (TGL5, Q12043); CDP-diacylglycerol--glycerol-3-phosphate 3-phosphatidyltransferase (PGS1, P25578); Phosphatidate cytidylyltransferase, mitochondrial (TAM41, P53230); Phosphatidylglycerophosphatase GEP4, mitochondrial (GEP4, P38812); Protein UPS1, mitochondrial (UPS1, Q05776); Mitochondrial distribution and morphology protein 34 (MDM34, P53083); Phosphatidate cytidylyltransferase (CDS1, P38221); Mitochondrial distribution and morphology protein 35 (MDM35, O60200); Maintenance of mitochondrial morphology protein 1 (MMM1, P41800); Mitochondrial distribution and morphology protein 10 (MDM10, P18409); Mitochondrial distribution and morphology protein 12 (MDM12, Q92328); Cardiolipin synthase (CMP-forming) (CRD1, Q07560); lipase Cldp1 (CENPK1137D_3078, N1P9W4); transacylase Taz1p (CENPK1137D_1833, N1NWI7)

Metabolites
(2E)-Hexadecenoyl-CoA; 1-MLCL(0:0/16:0/16:0/16:0); 1-palmitoylglycerol 3-phosphate; 2-MLCL(16:0/16:0/16:0/0:0); CDP-DG(12:0/14:1(11Z)); CDP-DG(16:1(9Z)/18:0); CL(12:0/14:1(11Z)/16:1(9Z)/18:0); Coenzyme A; Cytidine monophosphate; Cytidine triphosphate; Glycerol 3-phosphate; Glycerone phosphate; Hydrogen Ion; NADP; NADPH; PA(12:0/14:1(11Z)); PG(16:0/16:0); PGP(16:0/16:0); Palmityl-CoA; Phosphate; Pyrophosphate; Water

Reactions
1. Hydrogen Ion + Glycerone phosphate + NADPH => NADP + Glycerol 3-phosphate
2. (2E)-Hexadecenoyl-CoA + Glycerol 3-phosphate => Coenzyme A + 1-palmitoylglycerol 3-phosphate; catalysed by Glycerol-3-phosphate O-acyltransferase (GPT2, SCT1)
3. Palmityl-CoA + 1-palmitoylglycerol 3-phosphate => Coenzyme A + PA(12:0/14:1(11Z)); catalysed by oleoyl-CoA: lysophosphatidate acyltransferase (LOA1, ALE1, TGL4, SLC1, TGL5)
4. Transport: PA(12:0/14:1(11Z)) [Endoplasmic Reticulum] => PA(12:0/14:1(11Z)) [Mitochondrial Outer Membrane]; transporter: ERMES COMPLEX (MMM1, MDM12, MDM10, MDM34)
5. Transport: PA(12:0/14:1(11Z)) [Mitochondrial Outer Membrane] => PA(12:0/14:1(11Z)) [Inner Membrane]; transporter: Ups1/Mdm35p heterodimer (UPS1, MDM35)
6. PA(12:0/14:1(11Z)) + Cytidine triphosphate + Hydrogen Ion => CDP-DG(12:0/14:1(11Z)) + Pyrophosphate; catalysed by Phosphatidate cytidylyltransferase (CDS1, TAM41); EC 2.7.7.41
7. CDP-DG(12:0/14:1(11Z)) + Glycerol 3-phosphate => Cytidine monophosphate + PGP(16:0/16:0) + Hydrogen Ion; catalysed by CDP-diacylglycerol--glycerol-3-phosphate 3-phosphatidyltransferase (PGS1); EC 2.7.8.5
8. Water + PGP(16:0/16:0) => PG(16:0/16:0) + Phosphate; catalysed by Phosphatidylglycerophosphatase GEP4, mitochondrial (GEP4); EC 3.1.3.27
9. PG(16:0/16:0) + CDP-DG(16:1(9Z)/18:0) => Cytidine monophosphate + CL(12:0/14:1(11Z)/16:1(9Z)/18:0) + Hydrogen Ion; catalysed by Cardiolipin synthase (CMP-forming) (CRD1); EC 2.7.8.41
10. CL(12:0/14:1(11Z)/16:1(9Z)/18:0) => CL(12:0/14:1(11Z)/16:1(9Z)/18:0) (the change is not specified)
11. CL(12:0/14:1(11Z)/16:1(9Z)/18:0) => 1-MLCL(0:0/16:0/16:0/16:0); catalysed by lipase Cldp1 (CENPK1137D_3078)
12. 1-MLCL(0:0/16:0/16:0/16:0) => 2-MLCL(16:0/16:0/16:0/0:0)
13. 2-MLCL(16:0/16:0/16:0/0:0) => 2-MLCL(16:0/16:0/16:0/0:0) (the change is not specified)
14. 2-MLCL(16:0/16:0/16:0/0:0) => CL(12:0/14:1(11Z)/16:1(9Z)/18:0); catalysed by transacylase Taz1p (CENPK1137D_1833)

References
PMID 8196651, PMID 7961476, PMID 15210723, PMID 7476212, PMID 8789261, PMID 9169874, PMID 11544256, PMID 8196765, PMID 24374639, PMID 7608137, PMID 1332308, PMID 8972579, PMID 8203164